Geraniol degradation in an organism or community that the file does not name
Subsystem of FNEF8-bin_6_1_model_KBase_model (celawson87/reverseEcology), a genome-scale metabolic model of an organism or community that the file does not name. It holds 4 reactions and 3 genes.
The model file names no subsystems; reactions are grouped by the subsystem or pathway that their identifiers have in BiGG, VMH, KEGG or MetaCyc, so a group may be only a fragment of its pathway.

- H2O + NAD + Geranial <-> NADH + 2 H+ + Geranic acid in the cytosol_0. rxn07875 (EC 1.2.1.-, 1.2.1.86), encoded by FNEF8-bin_6.genome.CDS.4235.
- H2O + NAD + (R)-(+)-Citronellal <-> NADH + 2 H+ + Citronellate in the cytosol_0. rxn07876 (EC 1.2.1.-), encoded by FNEF8-bin_6.genome.CDS.4235.
- H2O + NAD + (S)-(-)-Citronellal <-> NADH + 2 H+ + Citronellate in the cytosol_0. rxn07885 (EC 1.2.1.-), encoded by FNEF8-bin_6.genome.CDS.4235.
- NAD + 3-Hydroxy-5-methylhex-4-enoyl-CoA <-> NADH + H+ + 5-Methyl-3-oxo-4-hexenoyl-CoA in the cytosol_0. 3-hydroxy-5-methylhex-4-enoyl-CoA:NAD+ oxidoreductase (EC 1.1.1.35), encoded by FNEF8-bin_6.genome.CDS.4480 or FNEF8-bin_6.genome.CDS.4529.